Propanoate metabolism in Dermacoccus nishinomiyaensis M25
Subsystem of EMBL GEMs Dermacoccus nishinomiyaensis M25, a genome-scale metabolic model of Dermacoccus nishinomiyaensis M25. It holds 3 reactions and 6 genes.
The model file names no subsystems; reactions are grouped by the subsystem or pathway that their identifiers have in BiGG, VMH, KEGG or MetaCyc, so a group may be only a fragment of its pathway.

1. Acetyl-CoA synthase (propionate), EC 6.2.1.17
   ATP + CoA + Propionate (n-C3:0) => AMP + Propanoyl-CoA + Diphosphate  (cytosol)
   Genes: WP_038568771.1 or WP_038569565.1 or WP_038571737.1

2. Propionyl-CoA carboxylase, EC 6.4.1.3
   ATP + Bicarbonate + Propanoyl-CoA => ADP + H+ + (S)-Methylmalonyl-CoA + Phosphate  (cytosol)
   Genes: DYE07_RS00455 and WP_051805632.1

3. (S)-Methylmalonate semialdehyde:NAD+ oxidoreductase (CoA-propanoylating), EC 1.2.1.27
   CoA + NAD+ + (S)-Methylmalonate semialdehyde => CO2 + NADH + Propanoyl-CoA  (cytosol)
   Genes: WP_038570007.1

Genes: WP_038568771.1, WP_038569565.1, WP_038571737.1, WP_038570007.1, DYE07_RS00455, WP_051805632.1